Organism: Saccharomyces cerevisiae
Category: Metabolite Pathway / Metabolic

Description
The biosynthesis of cardiolipin (CL) begins in the endoplasmic reticulum. Glycerone phosphate interacts with an NADPH resulting in the release of NADP and glycerol 3-phosphate. Glycerol 3-phosphate reacts with glycerol-3-phosphate O-acyltransferase resulting in the release of 1-acyl-sn-glycerol 3-phosphate (lysophosphatidic acid or LysoPA). The resulting compound reacts with an acyl-CoA via lysophosphatidate acyltransferase, resulting in the release of a phosphatidic acid (PA or 1,2-diacyl-sn-glycerol 3-phosphate). Phosphatidic acid is transported to the mitochondrial outer membrane. Once in, it gets transported into the mitochondrial inner membrane. The phosphatidic acid reacts with cytidine triphosphate through a phosphatidate cytidyltransferase resulting in the release of a CDP-diacylglycerol (CDP-DG). The resulting compound reacts with a glycerol 3-phosphate through a CDP-diacylglycerol-glycerol-3-phosphate 3-phosphatidyltransferase resulting in the release of cytidine monophosphate and phosphatidylglycerophosphate (PGP). PGP reacts with phosphatidylglycerophosphatase GEP4 resulting in the release of phosphatidylglycerol (PG). PG reacts with a CDP-DG through a cardiolipin synthase resulting in the release of CL and cytidine monophosphate. Cardiolipin remodelling begins with the removal of an acyl chain to form 1-monolysocardiolipin (1-MLCL) via the lipase Cld1p. This is followed by the enzyme Taz1p transferring an acyl chain from a phospholipid (e.g. phosphatidylcholine) to reform cardiolipin.

Reactions and transport
1. Hydrogen Ion + Glycerone phosphate + NADPH => NADP + Glycerol 3-phosphate
2. (2E)-Hexadecenoyl-CoA + Glycerol 3-phosphate => Coenzyme A + 1-palmitoylglycerol 3-phosphate; catalysed by Glycerol-3-phosphate O-acyltransferase (GPT2, SCT1)
3. Palmityl-CoA + 1-palmitoylglycerol 3-phosphate => Coenzyme A + PA(14:1(11Z)/15:1(11Z)); catalysed by oleoyl-CoA: lysophosphatidate acyltransferase (LOA1, ALE1, TGL4, SLC1, TGL5)
4. Transport: PA(14:1(11Z)/15:1(11Z)) [Mitochondrial Outer Membrane] => PA(14:1(11Z)/15:1(11Z)) [Inner Membrane]; transporter: Ups1/Mdm35p heterodimer (UPS1, MDM35)
5. Transport: PA(14:1(11Z)/15:1(11Z)) [Endoplasmic Reticulum] => PA(14:1(11Z)/15:1(11Z)) [Mitochondrial Outer Membrane]; transporter: ERMES COMPLEX (MMM1, MDM12, MDM10, MDM34)
6. PA(14:1(11Z)/15:1(11Z)) + Cytidine triphosphate + Hydrogen Ion => CDP-DG(14:1(11Z)/15:1(11Z)) + Pyrophosphate; catalysed by Phosphatidate cytidylyltransferase (CDS1, TAM41); EC 2.7.7.41
7. CDP-DG(14:1(11Z)/15:1(11Z)) + Glycerol 3-phosphate => Cytidine monophosphate + PGP(16:0/16:0) + Hydrogen Ion; catalysed by CDP-diacylglycerol--glycerol-3-phosphate 3-phosphatidyltransferase (PGS1); EC 2.7.8.5
8. Water + PGP(16:0/16:0) => PG(16:0/16:0) + Phosphate; catalysed by Phosphatidylglycerophosphatase GEP4, mitochondrial (GEP4); EC 3.1.3.27
9. PG(16:0/16:0) + CDP-DG(16:0/27:1(9Z)) => Cytidine monophosphate + Hydrogen Ion + CL(14:1(11Z)/15:1(11Z)/16:0/27:1(9Z)); catalysed by Cardiolipin synthase (CMP-forming) (CRD1); EC 2.7.8.41
10. CL(14:1(11Z)/15:1(11Z)/16:0/27:1(9Z)) => CL(14:1(11Z)/15:1(11Z)/16:0/27:1(9Z)) (the change is not specified)
11. CL(14:1(11Z)/15:1(11Z)/16:0/27:1(9Z)) => 1-MLCL(0:0/16:0/16:0/16:0); catalysed by lipase Cldp1 (CENPK1137D_3078)
12. 1-MLCL(0:0/16:0/16:0/16:0) => 2-MLCL(16:0/16:0/16:0/0:0)
13. 2-MLCL(16:0/16:0/16:0/0:0) => 2-MLCL(16:0/16:0/16:0/0:0) (the change is not specified)
14. 2-MLCL(16:0/16:0/16:0/0:0) => CL(14:1(11Z)/15:1(11Z)/16:0/27:1(9Z)); catalysed by transacylase Taz1p (CENPK1137D_1833)

Proteins
Glycerol-3-phosphate O-acyltransferase 2 (GPT2, P36148); Glycerol-3-phosphate O-acyltransferase 1 (SCT1, P32784); acyl-CoA:lyso-phospholipid acyltransferase (ALE1, Q08548); Probable 1-acyl-sn-glycerol-3-phosphate acyltransferase (SLC1, P33333); Lipase 4 (TGL4, P36165); Lysophosphatidic acid:oleoyl-CoA acyltransferase 1 (LOA1, Q06508); Lipase 5 (TGL5, Q12043); CDP-diacylglycerol--glycerol-3-phosphate 3-phosphatidyltransferase (PGS1, P25578); Phosphatidate cytidylyltransferase, mitochondrial (TAM41, P53230); Phosphatidylglycerophosphatase GEP4, mitochondrial (GEP4, P38812); Protein UPS1, mitochondrial (UPS1, Q05776); Mitochondrial distribution and morphology protein 34 (MDM34, P53083); Phosphatidate cytidylyltransferase (CDS1, P38221); Mitochondrial distribution and morphology protein 35 (MDM35, O60200); Maintenance of mitochondrial morphology protein 1 (MMM1, P41800); Mitochondrial distribution and morphology protein 10 (MDM10, P18409); Mitochondrial distribution and morphology protein 12 (MDM12, Q92328); Cardiolipin synthase (CMP-forming) (CRD1, Q07560); lipase Cldp1 (CENPK1137D_3078, N1P9W4); transacylase Taz1p (CENPK1137D_1833, N1NWI7)

Metabolites
(2E)-Hexadecenoyl-CoA; 1-MLCL(0:0/16:0/16:0/16:0); 1-palmitoylglycerol 3-phosphate; 2-MLCL(16:0/16:0/16:0/0:0); CDP-DG(14:1(11Z)/15:1(11Z)); CDP-DG(16:0/27:1(9Z)); CL(14:1(11Z)/15:1(11Z)/16:0/27:1(9Z)); Coenzyme A; Cytidine monophosphate; Cytidine triphosphate; Glycerol 3-phosphate; Glycerone phosphate; Hydrogen Ion; NADP; NADPH; PA(14:1(11Z)/15:1(11Z)); PG(16:0/16:0); PGP(16:0/16:0); Palmityl-CoA; Phosphate; Pyrophosphate; Water

References
PMID 8196651, PMID 7961476, PMID 15210723, PMID 7476212, PMID 8789261, PMID 9169874, PMID 11544256, PMID 8196765, PMID 24374639, PMID 7608137, PMID 1332308, PMID 8972579, PMID 8203164

Pathway: Cardiolipin Biosynthesis CL(14:1(11Z)/15:1(11Z)/16:0/27:1(9Z)) (SMP0008984, PW009842)